GCA_009680455.1 (dienerlab/2026_strain_course): Entner-Doudoroff shunt
Organism: an organism or community that the file does not name
5 reactions and 4 genes.

- 6-Phospho-D-gluconate → H2O + 2-Keto-3-deoxy-6-phosphogluconate in the cytosol. 6-Phospho-D-gluconate hydro-lyase(2-dehydro-3-deoxy-6-phospho-D-gluconate-forming) (EC 4.2.1.12), encoded by WKRD01000002_1_92 or WKRD01000004_1_143.
- 2-Keto-3-deoxy-6-phosphogluconate ⇌ Pyruvate + Glyceraldehyde3-phosphate in the cytosol. 2-dehydro-3-deoxy-D-gluconate-6-phosphate D-glyceraldehyde-3-phosphate-lyase (EC 4.1.2.55, 4.1.2.14), no gene assigned.
- 2-Dehydro-3-deoxy-D-galactonate 6-phosphate ⇌ Pyruvate + Glyceraldehyde3-phosphate in the cytosol. 2-dehydro-3-deoxy-D-galactonate-6-phosphate D-glyceraldehyde-3-phosphate-lyase (pyruvate-forming) (EC 4.1.2.55, 4.1.2.14), no gene assigned.
- (2R)-2-hydroxy-4-oxopentanedioate ⇌ Pyruvate + Glyoxalate in the cytosol. D-4-Hydroxy-2-oxoglutarate glyoxylate-lyase (EC 4.1.1.112), encoded by WKRD01000005_1_63 or WKRD01000005_1_64.
- 6-Phospho-D-gluconate → H2O + 2-Dehydro-3-deoxy-D-galactonate 6-phosphate in the cytosol. 6-Phospho-D-gluconate hydro-lyase(2-dehydro-3-deoxy-6-phospho-D-gluconate-forming) (EC 4.2.1.12), encoded by WKRD01000002_1_92 or WKRD01000004_1_143.